Methane metabolism in Lactiplantibacillus plantarum
Subsystem of Lactobacillus plantarum strain RI-515 (Tjmoutinho/Lactobacillus), a genome-scale metabolic model of Lactiplantibacillus plantarum. It holds 3 reactions and 5 genes.
The model file names no subsystems; reactions are grouped by the subsystem or pathway that their identifiers have in BiGG, VMH, KEGG or MetaCyc, so a group may be only a fragment of its pathway.

1. ATP:D-fructose-6-phosphate 1-phosphotransferase, EC 2.7.1.11
   ATP + D-fructose-6-phosphate <=> ADP + H+ + D-fructose-1,6-bisphosphate  (cytosol)
   Genes: 1590_._376_._peg_._3113 or (1590_._376_._peg_._157 or 1590_._376_._peg_._3082)

2. D-Fructose-1,6-bisphosphate 1-phosphohydrolase, EC 3.1.3.11
   H2O + D-fructose-1,6-bisphosphate => Phosphate + D-fructose-6-phosphate  (cytosol)
   Genes: 1590_._376_._peg_._1159

3. D-fructose-1,6-bisphosphate D-glyceraldehyde-3-phosphate-lyase (glycerone-phosphate-forming), EC 4.1.2.13
   D-fructose-1,6-bisphosphate <=> Glycerone-phosphate + Glyceraldehyde3-phosphate  (cytosol)
   Genes: 1590_._376_._peg_._1521

Genes: 1590_._376_._peg_._3113, 1590_._376_._peg_._157, 1590_._376_._peg_._3082, 1590_._376_._peg_._1159, 1590_._376_._peg_._1521